Phycisphaera-mikurensis (paromita98/RECONSTRUCTION-OF-GENOME-SCALE-METABOLIC-MODEL): L-arginine degradation IV (arginine decarboxylase/agmatine deiminase pathway)
Organism: Phycisphaera mikurensis
3 reactions and 2 genes.

1. L-arginine carboxy-lyase (agmatine-forming) (rxn00405_c0), EC 4.1.1.19
   H+ + L-Arginine -> CO2 + Agmatine  (cytosol)
   Genes: NC_017080_1_3183679_3181712

2. Agmatine iminohydrolase (rxn01029_c0), EC 3.5.3.12
   H2O + Agmatine -> NH3 + N-Carbamoylputrescine  (cytosol)

3. N-Carbamoylputrescine amidohydrolase (rxn00853_c0), EC 3.5.1.53
   2 H+ + H2O + N-Carbamoylputrescine -> CO2 + NH3 + Putrescine  (cytosol)
   Genes: NC_017080_1_2999761_3000630

Genes: NC_017080_1_3183679_3181712, NC_017080_1_2999761_3000630